pfal_GII (Chenmengpin/computational-biology): Redox Metabolism
Organism: Plasmodium falciparum 3D7
34 reactions and 29 genes.

- ATP + L-Cysteine + L-Glutamate → ADP + gamma-L-Glutamyl-L-cysteine + H+ + Phosphate in the cytosol. gamma-glutamylcysteine synthetase (EC 6.3.2.2), encoded by gammaGCS.
- H2O + (R)-S-Lactoylglutathione → Reducedglutathione + H+ + D-Lactate in the cytosol. hydroxyacylglutathione hydrolase (EC 3.1.2.6), encoded by cGLO2 or tGLO2.
- glutaredoxin(oxidized) + 2 Reducedglutathione → glutaredoxin(reduced) + Oxidizedglutathione in the cytosol. glutaredoxin reductase (EC 1.8.4.2), encoded by GRX1.
- glutaredoxin(reduced) + Hydrogenperoxide → glutaredoxin(oxidized) + 2 H2O in the cytosol. Hydrogen peroxide reductase (glutaredoxin), encoded by 1-CysPxn and GRX1.
- ADP + glutaredoxin(reduced) → dADP + glutaredoxin(oxidized) + H2O in the cytosol. ribonucleoside-diphosphate reductase (ADP) (glutaredoxin), encoded by PF3D7_1437200 and RNR and PF3D7_1015800 and GRX1.
- GDP + glutaredoxin(reduced) → dGDP + glutaredoxin(oxidized) + H2O in the cytosol. ribonucleoside-diphosphate reductase (GDP) (glutaredoxin), encoded by PF3D7_1437200 and RNR and PF3D7_1015800 and GRX1.
- CDP + glutaredoxin(reduced) → dCDP + glutaredoxin(oxidized) + H2O in the cytosol. ribonucleoside-diphosphate reductase (CDP) (glutaredoxin), encoded by PF3D7_1437200 and RNR and PF3D7_1015800 and GRX1.
- glutaredoxin(reduced) + UDP → dUDP + glutaredoxin(oxidized) + H2O in the cytosol. ribonucleoside-diphosphate reductase (UDP) (glutaredoxin), encoded by PF3D7_1437200 and RNR and PF3D7_1015800 and GRX1.
- Oxidizedglutathione + H+ + Nicotinamideadeninedinucleotidephosphate-reduced ⇌ 2 Reducedglutathione + Nicotinamideadeninedinucleotidephosphate in the cytosol. glutathione oxidoreductase, encoded by GR or TRXR.
- 2 Reducedglutathione + Hydrogenperoxide ⇌ Oxidizedglutathione + 2 H2O in the cytosol. glutathione peroxidase, encoded by TPx(Gl) or Trx-Px1 or GLP1.
- Oxidizedglutathione + Reducedthioredoxin ⇌ 2 Reducedglutathione + Oxidizedthioredoxin in the cytosol. Thioredoxin reductase (Glutathione), encoded by TRX1.
- Hydrogenperoxide + Reducedthioredoxin ⇌ 2 H2O + Oxidizedthioredoxin in the cytosol. hydrogen peroxide reductase (thioredoxin), encoded by TPx(Gl) and ((1-CysPxn and TRX1) or (TRX1) or (Trx-Px1)).
- H+ + Nicotinamideadeninedinucleotidephosphate-reduced + Oxidizedthioredoxin → Nicotinamideadeninedinucleotidephosphate + Reducedthioredoxin in the cytosol. thioredoxin reductase (NADPH) (EC 1.6.4.5, 1.8.1.9), encoded by TRXR and TRX1.
- ADP + Reducedthioredoxin → dADP + H2O + Oxidizedthioredoxin in the cytosol. ribonucleoside-diphosphate reductase (ADP) (EC 1.17.4.1), encoded by PF3D7_1437200 and RNR and PF3D7_1015800 and TRX1.
- GDP + Reducedthioredoxin → dGDP + H2O + Oxidizedthioredoxin in the cytosol. ribonucleoside-diphosphate reductase (GDP) (EC 1.17.4.1), encoded by PF3D7_1437200 and RNR and PF3D7_1015800 and TRX1.
- CDP + Reducedthioredoxin → dCDP + H2O + Oxidizedthioredoxin in the cytosol. ribonucleoside-diphosphate reductase (CDP) (EC 1.17.4.1), encoded by PF3D7_1437200 and RNR and PF3D7_1015800 and TRX1.
- Reducedthioredoxin + UDP → dUDP + H2O + Oxidizedthioredoxin in the cytosol. ribonucleoside-diphosphate reductase (UDP) (EC 1.17.4.1), encoded by PF3D7_1437200 and RNR and PF3D7_1015800 and TRX1.
- ATP + Lipoate → lipoyl-AMP + Diphosphate in the mitochondria. Lipoate-ATP adenylate transferase (mitochondrial) check logic, encoded by LipL2 or LipL1.
- lipoyl-AMP → AMP + lipoate(proteinbound) in the mitochondria. Lipoyl-adenylate protein ligase (mitochondrial) check logic, encoded by LipL2 or LipL1.
- 2 H+ + 2 Superoxideanion → Hydrogenperoxide + O2 in the cytosol. superoxide dismutase (EC 1.15.1.1), encoded by FeSOD.
- 2 H+ + 2 Superoxideanion → Hydrogenperoxide + O2 in the lysosome. superoxide dismutase, lysosome, no gene assigned.
- 2 H+ + 2 Superoxideanion → Hydrogenperoxide + O2 in the mitochondria. superoxide dismutase (EC 1.15.1.1), encoded by SOD2.
- Hydrogenperoxide + Reducedthioredoxin ⇌ 2 H2O + Oxidizedthioredoxin in the mitochondria. hydrogen peroxide reductase (thioredoxin), mitochondrial (EC 1.11.1.15, 1.11.1.16), encoded by TRX2 and Trx-Px2.
- Oxidizedglutathione + Reducedthioredoxin ⇌ 2 Reducedglutathione + Oxidizedthioredoxin in the mitochondria. Thioredoxin reductase (Glutathione), encoded by TRX2.
- 2 Reducedglutathione + Hydrogenperoxide ⇌ Oxidizedglutathione + 2 H2O in the mitochondria. glutathione peroxidase, encoded by Trx-Px2.
- H+ + Nicotinamideadeninedinucleotidephosphate-reduced + Oxidizedthioredoxin → Nicotinamideadeninedinucleotidephosphate + Reducedthioredoxin in the mitochondria. thioredoxin reductase (NADPH) (EC 1.6.4.5, 1.8.1.9), encoded by TRX2 and TRXR.
- 2 Reducedglutathione + protein disulfide isomerase II oxidized → Oxidizedglutathione + protein disulfide isomerase II reduced in the endoplasmic reticulum. Protein disulfide-isomerase, encoded by PDI8 or PDI-11 or PF3D7_1352500 or PDI-14 or PDI-Trans or PF3D7_1127500 or ERO1.
- periplasmic disulfide isomerasethiol disulphide oxidase oxidized + 2 Reducedglutathione → periplasmic disulfide isomerasethiol disulphide oxidase reduced + Oxidizedglutathione in the endoplasmic reticulum. Protein disulfide-isomerase, encoded by PDI8 or PDI-11 or PF3D7_1352500 or PDI-14 or PDI-Trans or PF3D7_1127500 or ERO1.
- H2O + (R)-S-Lactoylglutathione → Reducedglutathione + H+ + D-Lactate in the apicoplast. hydroxyacylglutathione hydrolase (apicoplast), encoded by tGLO2.
- glutaredoxin(oxidized) + 2 Reducedglutathione → glutaredoxin(reduced) + Oxidizedglutathione in the apicoplast. glutaredoxin reductase, apicoplast, no gene assigned.
- Oxidizedglutathione + H+ + Nicotinamideadeninedinucleotidephosphate-reduced ⇌ 2 Reducedglutathione + Nicotinamideadeninedinucleotidephosphate in the apicoplast. glutathione oxidoreductase (apicoplast), encoded by GR.
- 2 Reducedglutathione + Hydrogenperoxide ⇌ Oxidizedglutathione + 2 H2O in the apicoplast. glutathione peroxidase (apicoplast), encoded by TPx(Gl) or AOP.
- Oxidizedglutathione + plasmoredoxin,reduced → 2 Reducedglutathione + plasmoredoxin,oxidized in the apicoplast. Plasmoredoxin reductase (Glutathione, apicoplast), no gene assigned.
- Reducedglutathione + Methylglyoxal → (R)-S-Lactoylglutathione in the apicoplast. lactoylglutathione lyase (apicoplast), encoded by GILP.

Genes: gammaGCS, cGLO2, tGLO2, 1-CysPxn, GRX1, GR, TRXR, TPx(Gl), Trx-Px1, GLP1, AOP, GILP, LipL2, LipL1, PF3D7_1437200, RNR, PF3D7_1015800, TRX1, FeSOD, SOD2, TRX2, Trx-Px2, PDI8, PDI-11, PF3D7_1352500, PDI-14, PDI-Trans, PF3D7_1127500, ERO1